One subsystem of 212042.8 (emmamglass/PATHGENN), a genome-scale metabolic model of Anaplasma phagocytophilum str. HZ: 8 reactions and 2 genes.
The model file names no subsystems; reactions are grouped by the subsystem or pathway that their identifiers have in BiGG, VMH, KEGG or MetaCyc, so a group may be only a fragment of its pathway.
The model names genes by KEGG entries, such as halc:EY643_07630. These are probably homologs, not this organism's own genes.

- L-Adrenaline + H2O + O2 -> H2O2 + Methanamine + 3,4-Dihydroxymandelaldehyde in the cytosol. Adrenaline Oxidase (EC 1.4.3.4), encoded by halc:EY643_07630.
- 3,4-Dihydroxymandelaldehyde + NADH + H+ <-> 3,4-Dihydroxyphenylethyleneglycol + NAD in the cytosol. 3,4-Dihydroxyphenylglycolaldehyde Reductase (EC 1.1.1.1), encoded by sto:STK_00530.
- L-Normetanephrine + H2O + O2 -> 3-Methoxy-4-hydroxyphenylglycolaldehyde + NH3 + H2O2 in the cytosol. Normetanephrine Oxidase (EC 1.4.3.4), encoded by halc:EY643_07630.
- Dopamine + H2O + O2 -> Protocatechuatealdehyde + NH3 + H2O2 in the cytosol. 4-(2-Aminoethyl)-1,2-benzenediol:oxygen (EC 1.4.3.21, 1.4.3.4, 1.4.3.6), encoded by halc:EY643_07630.
- Tyramine + H2O + O2 -> 4-Hydroxyphenylacetaldehyde + NH3 + H2O2 in the cytosol. Tyramine:oxygen oxidoreductase(deaminating)(flavin-containing) (EC 1.4.3.21, 1.4.3.4, 1.4.3.6), encoded by halc:EY643_07630.
- L-Metanephrine + H2O + O2 -> H2O2 + Methanamine + 3-Methoxy-4-hydroxyphenylglycolaldehyde in the cytosol. Metanephrine Oxidase (EC 1.4.3.4), encoded by halc:EY643_07630.
- 3-Methoxytyramine + H2O + O2 -> 3-Methoxy-4-hydroxyphenylacetaldehyde + NH3 + H2O2 in the cytosol. 3-Methoxytyramine:Oxygen Oxidoreductase (Deaminating) (Copper-Containing) (EC 1.4.3.4), encoded by halc:EY643_07630.
- Arterenol + H2O + O2 -> NH3 + H2O2 + 3,4-Dihydroxymandelaldehyde in the cytosol. Noradrenaline Oxidase (EC 1.4.3.4), encoded by halc:EY643_07630.

Subsystem: Tyrosine metabolism